One subsystem of 273121.8 (emmamglass/PATHGENN), a genome-scale metabolic model of Wolinella succinogenes DSM 1740: 18 reactions and 18 genes.
The model file names no subsystems; reactions are grouped by the subsystem or pathway that their identifiers have in BiGG, VMH, KEGG or MetaCyc, so a group may be only a fragment of its pathway.
Gene identifiers with a prefix, such as stha:NCTC11429_04993, appear to be sequence matches in KEGG and can belong to other species.

1. R08774, EC 2.1.1.201
   2-Polyprenyl-6-methoxy-1,4-benzoquinone + S-Adenosyl-L-methionine <=> 2-Polyprenyl-3-methyl-6-methoxy-1,4-benzoquinone + S-Adenosyl-homocysteine + H+  (cytosol)
   Genes: stha:NCTC11429_04993 or rpm:RSPPHO_02786 or wsu:WS1220

2. S-Adenosyl-L-Methione:Demethylmenaquinone Methyltransferase, EC 2.1.1.163
   2dmmq7 + S-Adenosyl-L-methionine <=> S-Adenosyl-homocysteine + H+ + mql7  (cytosol)
   Genes: stha:NCTC11429_04993 or rpm:RSPPHO_02786 or wsu:WS1220

3. S-adenosyl-L-methione:demethylmenaquinol methyltransferase, EC 2.1.1.163
   Demethylmenaquinol + S-Adenosyl-L-methionine <=> S-Adenosyl-homocysteine + H+ + Menaquinol  (cytosol)
   Genes: stha:NCTC11429_04993 or rpm:RSPPHO_02786 or wsu:WS1220

4. R05614, EC 2.1.1.64
   2-Octaprenyl-3-methyl-5-hydroxy-6-methoxy-1,4-benzoquinone + S-Adenosyl-L-methionine <=> Ubiquinone-8 + S-Adenosyl-homocysteine + 3 H+  (cytosol)
   Genes: pseg:D3H65_30135 or dih:G7047_00325 or mthe:MSTHC_2540 or cvo:CVOL_0041 or blau:DQQ01_10870

5. S-Adenosyl-L-Methionine:3-(All-Trans-Octaprenyl)Benzene-1,2-Diol 2-O-Methyltransferase, EC 2.1.1.222
   2-Octaprenyl-6-hydroxyphenol + S-Adenosyl-L-methionine <=> 2-Octaprenyl-6-methoxyphenol + S-Adenosyl-homocysteine + H+  (cytosol)
   Genes: pseg:D3H65_30135 or dih:G7047_00325 or mthe:MSTHC_2540 or cvo:CVOL_0041 or blau:DQQ01_10870

6. S-Adenosyl-L-Methionine:3-Polyprenylcatechol 1-O-Methyltransferase;, EC 2.1.1.-, 2.1.1.222
   3-Polyprenylcatechol + S-Adenosyl-L-methionine <=> 2-Polyprenyl-6-methoxyphenol + S-Adenosyl-homocysteine + H+  (cytosol)
   Genes: pseg:D3H65_30135 or dih:G7047_00325 or mthe:MSTHC_2540 or cvo:CVOL_0041 or blau:DQQ01_10870

7. R08781, EC 2.1.1.114, 2.1.1.64
   2-Polyprenyl-3-methyl-5-hydroxy-6-methoxy-1,4-benzoquinone + S-Adenosyl-L-methionine <=> S-Adenosyl-homocysteine + Q  (cytosol)
   Genes: pseg:D3H65_30135 or dih:G7047_00325 or mthe:MSTHC_2540 or cvo:CVOL_0041 or blau:DQQ01_10870

8. Nadh:Menaquinone Oxidoreductase, EC 1.6.5.2
   NADH + H+ + mql7 <=> NAD + Menaquinol  (cytosol)
   Genes: bcz:BCE33L3128

9. R08775, EC 1.14.13.-
   NADPH + O2 + 2-Polyprenyl-3-methyl-6-methoxy-1,4-benzoquinone <=> 2-Polyprenyl-3-methyl-5-hydroxy-6-methoxy-1,4-benzoquinone + H2O + NADP  (cytosol)
   Genes: haxi:HAALTHF_26530n

10. rxn03397_c, EC 2.1.1.201
   2-Octaprenyl-6-methoxy-1,4-benzoquinone + S-Adenosyl-L-methionine => 2-Octaprenyl-3-methyl-6-methoxy-1,4-benzoquinone + S-Adenosyl-homocysteine + H+  (cytosol)
   Genes: stha:NCTC11429_04993 or rpm:RSPPHO_02786 or wsu:WS1220

11. rxn04674, EC 2.1.1.163
   Demethylphylloquinone + S-Adenosyl-L-methionine => Vitamin K1 + S-Adenosyl-homocysteine + H+  (cytosol)
   Genes: stha:NCTC11429_04993 or rpm:RSPPHO_02786 or wsu:WS1220

12. Nadh:Phylloquinone Oxidoreductase, EC 1.6.5.2
   Vitamin K1 + AH2 <=> Phytonadiol + A  (cytosol)
   Genes: bcz:BCE33L3128

13. Tyrosine Transaminase, EC 2.6.1.1, 2.6.1.5, 2.6.1.57
   L-Tyrosine + 2-Oxoglutarate <=> p-hydroxyphenylpyruvate + L-Glutamate  (cytosol)
   Genes: wsu:WS0310 or wsu:WS2000

14. R08588, EC 1.21.-.-
   Dehypoxanthine futalosine => Cyclic de-hypoxanthine futalosine + 2 H+  (cytosol)
   Genes: tjr:TherJR_1770 or wsu:WS0351

15. 4-hydroxy-3-polyprenylbenzoate carboxy-lyase, EC 4.1.1.-
   2-Polyprenylphenol + CO2 <=> 4-Hydroxy-3-polyprenylbenzoate + H+  (cytosol)
   Genes: wsu:WS0611 or wsu:WS1540

16. Polyisopentenylpyrolinate:4-hydroxybenzoate nonaprenyltransferase, EC 2.5.1.-, 2.5.1.39
   Polyprenyl diphosphate + 4-Hydroxybenzoate <=> PPi + H+ + 4-Hydroxy-3-polyprenylbenzoate  (cytosol)
   Genes: wsu:WS0357

17. 4-Hydroxybenzoyl-CoA hydrolase, EC 3.1.2.23
   4-Hydroxybenzoyl-CoA + H2O => CoA + H+ + 4-Hydroxybenzoate  (cytosol)
   Genes: pbm:CL52_13830

18. All-Trans-Octaprenyl-Diphosphate:4-Hydroxybenzoate 3-Octaprenyltransferase, EC 2.5.1.-, 2.5.1.39
   4-Hydroxybenzoate + Farnesylfarnesylgeraniol => PPi + H+ + 3-Octaprenyl-4-hydroxybenzoate  (cytosol)
   Genes: wsu:WS0357

Subsystem: Ubiquinone and other terpenoid-quinone biosynthesis